AGORA 1.03 Helicobacter bilis ATCC 43879: Unassigned
Organism: Helicobacter bilis ATCC 43879
5 reactions and 3 genes.

1. Propanoate:CoA ligase (AMP-forming) irreversible (r0318i)
   ATP + H+ + propionate -> Propinol adenylate + Diphosphate  (cytosol)
   Genes: 613026.4.peg.1176 or 613026.4.peg.1915

2. Propinol Adenylate:Coa Ligase (AMP-Forming) Ec:6.2.1.17 Ec:6.2.1.1 (r0220)
   Propinol adenylate + CoA <-> AMP + H+ + Propanoyl-CoA  (cytosol)
   Genes: 613026.4.peg.1176 or 613026.4.peg.1915

3. ATP:(R)-Glycerate 3-Phosphotransferase Ec:2.7.1.31 (r0339)
   ATP + D-glycerate -> 3-Phospho-D-glycerate + ADP + H+  (cytosol)

4. Isocitrate:NADP+ Oxidoreductase (Decarboxylating) Ec:1.1.1.42 (r0422)
   Isocitrate + NADP+ <-> oxalatosuccinate(3-) + H+ + NADPH  (cytosol)
   Genes: 613026.4.peg.1637

5. Oxalosuccinate:NADP+ Oxidoreductase (Decarboxylating) Ec:1.1.1.42 (r0082)
   oxalatosuccinate(3-) + H+ -> 2-Oxoglutarate + CO2  (cytosol)
   Genes: 613026.4.peg.1637

Genes: 613026.4.peg.1637, 613026.4.peg.1176, 613026.4.peg.1915